One subsystem of Roseibacterium-elongatum (paromita98/RECONSTRUCTION-OF-GENOME-SCALE-METABOLIC-MODEL), a genome-scale metabolic model of Roseicyclus elongatus: 5 reactions and 1 gene.

reaction | equation | compartment | EC | gene rule | PMID
GTP 7,8-8,9-dihydrolase | H2O + GTP -> 2 H+ + Formate + 7,8-Dihydroneopterin 3'-triphosphate | cytosol | 3.5.4.16 | NZ_CP004372_1_3192279_3191326 | -
formamidopyrimidine nucleoside triphosphate amidohydrolase | H2O + Formamidopyrimidine nucleoside triphosphate <-> H+ + Formate + 2,5-Diaminopyrimidine nucleoside triphosphate | cytosol | 3.5.4.16 | NZ_CP004372_1_3192279_3191326 | -
2,5-Diaminopyrimidine nucleoside triphosphate mutase | 2,5-Diaminopyrimidine nucleoside triphosphate <-> 2,5-Diamino-6-(5'-triphosphoryl-3',4'-trihydroxy-2'-oxopentyl)- amino-4-oxopyrimidine | cytosol | 3.5.4.16 | NZ_CP004372_1_3192279_3191326 | -
2-Amino-4-hydroxy-6-(erythro-1,2,3-trihydroxypropyl) dihydropteridine triphosphate hydrolase | 2,5-Diamino-6-(5'-triphosphoryl-3',4'-trihydroxy-2'-oxopentyl)- amino-4-oxopyrimidine -> H2O + 7,8-Dihydroneopterin 3'-triphosphate | cytosol | 3.5.4.16 | NZ_CP004372_1_3192279_3191326 | -
GTP 8,9-hydrolase | H2O + GTP -> H+ + Formamidopyrimidine nucleoside triphosphate | cytosol | 3.5.4.16 | NZ_CP004372_1_3192279_3191326 | -

Subsystem: threo-tetrahydrobiopterin biosynthesis